Threonine and Lysine Metabolism in an organism or community that the file does not name
Subsystem of ThominisUnknown (maureencarey/paradigm), a genome-scale metabolic model of an organism or community that the file does not name. It holds 4 reactions and 3 genes.
The model file names no subsystems; reactions are grouped by the subsystem or pathway that their identifiers have in BiGG, VMH, KEGG or MetaCyc, so a group may be only a fragment of its pathway.

1. L-allo-threonine dehydrogenase, EC 1.1.1.381
   L-Allo-threonine + NADP+ → L-2-Amino-3-oxobutanoate + H+ + NADPH  (cytoplasm)
   Genes: THOM_1982-t26_1-p1

2. Saccharopine dehydrogenase  NADP  L glutamate forming, EC 1.5.1.10, 1.5.1.9
   L 2 Aminoadipate 6 semialdehyde + L-Glutamate + H+ + NADPH → H2O + NADP+ + L Saccharopine  (cytoplasm)
   Genes: THOM_0049 or THOM_0050

3. Aspartate kinase, EC 2.7.2.4
   L-Aspartate + ATP → 4-Phospho-L-aspartate + ADP  (cytoplasm)

4. Threonine synthase, EC 4.2.3.1
   H2O + O-Phospho-L-homoserine → Phosphate + L-Threonine  (cytoplasm)